A KEGG organism pathway
Organism: Novosphingobium sp. P6W (Prokaryotes > Bacteria > Alphaproteobacteria > Novosphingobium)
Genes are placed on KEGG's reference pathway by orthology. The organism may not use every step.

## Reaction sequence 1
Step 1: Pyruvate + Thiamin diphosphate => 2-(alpha-Hydroxyethyl)thiamine diphosphate. Pyruvate + Thiamin diphosphate <=> 2-(alpha-Hydroxyethyl)thiamine diphosphate + CO2 (R00014, EC 1.2.4.1). Catalysed by pyruvate dehydrogenase E1 component subunit alpha: pdhA (TQ38_009540); pyruvate dehydrogenase E1 component subunit beta: TQ38_009535.
Step 2: 2-(alpha-Hydroxyethyl)thiamine diphosphate + Enzyme N6-(lipoyl)lysine <=> [Dihydrolipoyllysine-residue acetyltransferase] S-acetyldihydrolipoyllysine + Thiamin diphosphate (R03270, EC 1.2.4.1). Catalysed by pyruvate dehydrogenase E1 component subunit alpha: pdhA; pyruvate dehydrogenase E1 component subunit beta: TQ38_009535.
Step 3: [Dihydrolipoyllysine-residue acetyltransferase] S-acetyldihydrolipoyllysine => Acetyl-CoA + Enzyme N6-(dihydrolipoyl)lysine. Acetyl-CoA + Enzyme N6-(dihydrolipoyl)lysine <=> CoA + [Dihydrolipoyllysine-residue acetyltransferase] S-acetyldihydrolipoyllysine (R02569, EC 2.3.1.12). Catalysed by pyruvate dehydrogenase E2 component (dihydrolipoyllysine-residue acetyltransferase): TQ38_005855, TQ38_009610, TQ38_017205.
* Alternative to steps 1-3: Pyruvate => Acetyl-CoA. Pyruvate + CoA + NAD+ <=> Acetyl-CoA + CO2 + NADH + H+ (R00209, EC 1.2.1.104). Catalysed by pyruvate dehydrogenase E1 component subunit alpha: pdhA; pyruvate dehydrogenase E1 component subunit beta: TQ38_009535; dihydrolipoyl dehydrogenase: lpdA (TQ38_009595), lpdA (TQ38_013365), lpdA (TQ38_019905), lpdA (TQ38_019950); pyruvate dehydrogenase E2 component (dihydrolipoyllysine-residue acetyltransferase): TQ38_005855, TQ38_009610, TQ38_017205.
Step 4: Enzyme N6-(dihydrolipoyl)lysine <=> Enzyme N6-(lipoyl)lysine. Enzyme N6-(dihydrolipoyl)lysine + NAD+ <=> Enzyme N6-(lipoyl)lysine + NADH + H+ (R07618, EC 1.8.1.4). Catalysed by dihydrolipoyl dehydrogenase: lpdA.

## Reaction sequence 2
Step 1: Octanoyl-[acp] => [Lipoyl-carrier protein E2]-N6-octanoyl-L-lysine. Octanoyl-[acp] + Lipoyl-carrier protein E2 <=> [Lipoyl-carrier protein E2]-N6-octanoyl-L-lysine + Acyl-carrier protein (R12427, EC 2.3.1.181). Catalysed by lipoyl(octanoyl) transferase: TQ38_003675.
Step 2: [Lipoyl-carrier protein E2]-N6-octanoyl-L-lysine => Enzyme N6-(dihydrolipoyl)lysine. [Lipoyl-carrier protein E2]-N6-octanoyl-L-lysine + [Fe-S] cluster scaffold protein carrying a [4Fe-4S]2+ cluster + 2 S-Adenosyl-L-methionine + 2 Reduced [2Fe-2S] ferredoxin + 8 H+ <=> Enzyme N6-(dihydrolipoyl)lysine + [Fe-S] cluster scaffold protein + 2 Hydrogen sulfide + 4 Fe2+ + 2 L-Methionine + 2 5'-Deoxyadenosine + 2 Oxidized [2Fe-2S] ferredoxin (R12423, EC 2.8.1.8). Catalysed by lipoyl synthase: lipA (TQ38_009490).
Step 3: From the substrate of step 1: Octanoyl-[acp] => [Glycine cleavage system H]-N6-octanoyl-L-lysine. Octanoyl-[acp] + Glycine cleavage system H <=> [Glycine cleavage system H]-N6-octanoyl-L-lysine + Acyl-carrier protein (R12428, EC 2.3.1.181). Catalysed by lipoyl(octanoyl) transferase: TQ38_003675.
Step 4: [Glycine cleavage system H]-N6-octanoyl-L-lysine => Dihydrolipoylprotein. [Glycine cleavage system H]-N6-octanoyl-L-lysine + [Fe-S] cluster scaffold protein carrying a [4Fe-4S]2+ cluster + 2 S-Adenosyl-L-methionine + 2 Reduced [2Fe-2S] ferredoxin + 8 H+ <=> Dihydrolipoylprotein + [Fe-S] cluster scaffold protein + 2 Hydrogen sulfide + 4 Fe2+ + 2 L-Methionine + 2 5'-Deoxyadenosine + 2 Oxidized [2Fe-2S] ferredoxin (R12424, EC 2.8.1.8). Catalysed by lipoyl synthase: lipA.

## Reaction sequence 3
Step 1: Glycine + Lipoylprotein <=> [Protein]-S8-aminomethyldihydrolipoyllysine + CO2 (R03425, EC 1.4.4.2). Catalysed by glycine cleavage system P protein (glycine dehydrogenase) subunit 1: TQ38_010245; glycine cleavage system P protein (glycine dehydrogenase) subunit 2: TQ38_010240.
Step 2: [Protein]-S8-aminomethyldihydrolipoyllysine + Tetrahydrofolate <=> Dihydrolipoylprotein + 5,10-Methylenetetrahydrofolate + Ammonia (R04125, EC 2.1.2.10). Catalysed by glycine cleavage system T protein (aminomethyltransferase): TQ38_010255.
Step 3: Dihydrolipoylprotein <=> Lipoylprotein. Dihydrolipoylprotein + NAD+ <=> Lipoylprotein + NADH + H+ (R03815, EC 1.8.1.4). Catalysed by dihydrolipoyl dehydrogenase: lpdA.
Step 4: From the substrate of step 2: Glycine + Tetrahydrofolate => Ammonia + 5,10-Methylenetetrahydrofolate. Glycine + Tetrahydrofolate + NAD+ <=> 5,10-Methylenetetrahydrofolate + Ammonia + CO2 + NADH + H+ (R01221, EC 1.4.1.27). Catalysed by glycine cleavage system P protein (glycine dehydrogenase) subunit 1: TQ38_010245; glycine cleavage system P protein (glycine dehydrogenase) subunit 2: TQ38_010240; dihydrolipoyl dehydrogenase: lpdA; glycine cleavage system T protein (aminomethyltransferase): TQ38_010255; glycine cleavage system H protein: gcvH (TQ38_010250).

## Further reactions
* Links Enzyme N6-(dihydrolipoyl)lysine + 2-Methylpropanoyl-CoA and [Dihydrolipoyllysine-residue (2-methylpropanoyl)transferase] S-(2-methylpropanoyl)dihydrolipoyllysine. 2-Methylpropanoyl-CoA + Enzyme N6-(dihydrolipoyl)lysine <=> CoA + [Dihydrolipoyllysine-residue (2-methylpropanoyl)transferase] S-(2-methylpropanoyl)dihydrolipoyllysine (R02662, EC 2.3.1.168). Catalysed by 2-oxoisovalerate dehydrogenase E2 component (dihydrolipoyl transacylase): TQ38_007645, TQ38_019910, TQ38_019955.
* Links Enzyme N6-(dihydrolipoyl)lysine + (S)-2-Methylbutanoyl-CoA and [Dihydrolipoyllysine-residue (2-methylpropanoyl)transferase] S-(2-methylbutanoyl)dihydrolipoyllysine. (S)-2-Methylbutanoyl-CoA + Enzyme N6-(dihydrolipoyl)lysine <=> CoA + [Dihydrolipoyllysine-residue (2-methylpropanoyl)transferase] S-(2-methylbutanoyl)dihydrolipoyllysine (R03174, EC 2.3.1.168). Catalysed by 2-oxoisovalerate dehydrogenase E2 component (dihydrolipoyl transacylase): TQ38_007645, TQ38_019910, TQ38_019955.
* Links Enzyme N6-(dihydrolipoyl)lysine + 3-Methylbutanoyl-CoA and [Dihydrolipoyllysine-residue (2-methylpropanoyl)transferase] S-(3-methylbutanoyl)dihydrolipoyllysine. 3-Methylbutanoyl-CoA + Enzyme N6-(dihydrolipoyl)lysine <=> CoA + [Dihydrolipoyllysine-residue (2-methylpropanoyl)transferase] S-(3-methylbutanoyl)dihydrolipoyllysine (R04097, EC 2.3.1.168). Catalysed by 2-oxoisovalerate dehydrogenase E2 component (dihydrolipoyl transacylase): TQ38_007645, TQ38_019910, TQ38_019955.
* 2-Oxoglutarate + Thiamin diphosphate => 3-Carboxy-1-hydroxypropyl-ThPP. 2-Oxoglutarate + Thiamin diphosphate <=> 3-Carboxy-1-hydroxypropyl-ThPP + CO2 (R00621, EC 1.2.4.2). Catalysed by 2-oxoglutarate dehydrogenase E1 component: sucA (TQ38_013355).
* 3-Carboxy-1-hydroxypropyl-ThPP + Enzyme N6-(lipoyl)lysine <=> [Dihydrolipoyllysine-residue succinyltransferase] S-succinyldihydrolipoyllysine + Thiamin diphosphate (R03316, EC 1.2.4.2). Catalysed by 2-oxoglutarate dehydrogenase E1 component: sucA.
* Links Thiamin diphosphate + 3-Methyl-2-oxobutanoic acid and 2-Methyl-1-hydroxypropyl-ThPP. 3-Methyl-2-oxobutanoic acid + Thiamin diphosphate <=> 2-Methyl-1-hydroxypropyl-ThPP + CO2 (R07599, EC 1.2.4.4). Catalysed by 2-oxoisovalerate dehydrogenase E1 component subunit alpha: TQ38_007635, TQ38_019920, TQ38_019965; 2-oxoisovalerate dehydrogenase E1 component subunit beta: TQ38_007640, TQ38_019915, TQ38_019960.
* Links 2-Methyl-1-hydroxypropyl-ThPP + Enzyme N6-(lipoyl)lysine and Thiamin diphosphate + [Dihydrolipoyllysine-residue (2-methylpropanoyl)transferase] S-(2-methylpropanoyl)dihydrolipoyllysine. 2-Methyl-1-hydroxypropyl-ThPP + Enzyme N6-(lipoyl)lysine <=> [Dihydrolipoyllysine-residue (2-methylpropanoyl)transferase] S-(2-methylpropanoyl)dihydrolipoyllysine + Thiamin diphosphate (R07600, EC 1.2.4.4). Catalysed by 2-oxoisovalerate dehydrogenase E1 component subunit alpha: TQ38_007635, TQ38_019920, TQ38_019965; 2-oxoisovalerate dehydrogenase E1 component subunit beta: TQ38_007640, TQ38_019915, TQ38_019960.
* Links Thiamin diphosphate + 4-Methyl-2-oxopentanoate and 3-Methyl-1-hydroxybutyl-ThPP. 4-Methyl-2-oxopentanoate + Thiamin diphosphate <=> 3-Methyl-1-hydroxybutyl-ThPP + CO2 (R07601, EC 1.2.4.4). Catalysed by 2-oxoisovalerate dehydrogenase E1 component subunit alpha: TQ38_007635, TQ38_019920, TQ38_019965; 2-oxoisovalerate dehydrogenase E1 component subunit beta: TQ38_007640, TQ38_019915, TQ38_019960.
* Links 3-Methyl-1-hydroxybutyl-ThPP + Enzyme N6-(lipoyl)lysine and Thiamin diphosphate + [Dihydrolipoyllysine-residue (2-methylpropanoyl)transferase] S-(3-methylbutanoyl)dihydrolipoyllysine. 3-Methyl-1-hydroxybutyl-ThPP + Enzyme N6-(lipoyl)lysine <=> [Dihydrolipoyllysine-residue (2-methylpropanoyl)transferase] S-(3-methylbutanoyl)dihydrolipoyllysine + Thiamin diphosphate (R07602, EC 1.2.4.4). Catalysed by 2-oxoisovalerate dehydrogenase E1 component subunit alpha: TQ38_007635, TQ38_019920, TQ38_019965; 2-oxoisovalerate dehydrogenase E1 component subunit beta: TQ38_007640, TQ38_019915, TQ38_019960.
* Links Thiamin diphosphate + (S)-3-Methyl-2-oxopentanoic acid and 2-Methyl-1-hydroxybutyl-ThPP. (S)-3-Methyl-2-oxopentanoic acid + Thiamin diphosphate <=> 2-Methyl-1-hydroxybutyl-ThPP + CO2 (R07603, EC 1.2.4.4). Catalysed by 2-oxoisovalerate dehydrogenase E1 component subunit alpha: TQ38_007635, TQ38_019920, TQ38_019965; 2-oxoisovalerate dehydrogenase E1 component subunit beta: TQ38_007640, TQ38_019915, TQ38_019960.
* Links 2-Methyl-1-hydroxybutyl-ThPP + Enzyme N6-(lipoyl)lysine and Thiamin diphosphate + [Dihydrolipoyllysine-residue (2-methylpropanoyl)transferase] S-(2-methylbutanoyl)dihydrolipoyllysine. 2-Methyl-1-hydroxybutyl-ThPP + Enzyme N6-(lipoyl)lysine <=> [Dihydrolipoyllysine-residue (2-methylpropanoyl)transferase] S-(2-methylbutanoyl)dihydrolipoyllysine + Thiamin diphosphate (R07604, EC 1.2.4.4). Catalysed by 2-oxoisovalerate dehydrogenase E1 component subunit alpha: TQ38_007635, TQ38_019920, TQ38_019965; 2-oxoisovalerate dehydrogenase E1 component subunit beta: TQ38_007640, TQ38_019915, TQ38_019960.
* [Dihydrolipoyllysine-residue succinyltransferase] S-glutaryldihydrolipoyllysine => Enzyme N6-(dihydrolipoyl)lysine + Glutaryl-CoA. Glutaryl-CoA + Enzyme N6-(dihydrolipoyl)lysine <=> CoA + [Dihydrolipoyllysine-residue succinyltransferase] S-glutaryldihydrolipoyllysine (R02571, EC 2.3.1.61). Catalysed by 2-oxoglutarate dehydrogenase E2 component (dihydrolipoamide succinyltransferase): TQ38_013360.
* [Dihydrolipoyllysine-residue succinyltransferase] S-succinyldihydrolipoyllysine => Succinyl-CoA + Enzyme N6-(dihydrolipoyl)lysine. Succinyl-CoA + Enzyme N6-(dihydrolipoyl)lysine <=> CoA + [Dihydrolipoyllysine-residue succinyltransferase] S-succinyldihydrolipoyllysine (R02570, EC 2.3.1.61). Catalysed by 2-oxoglutarate dehydrogenase E2 component (dihydrolipoamide succinyltransferase): TQ38_013360.

## Compounds on the reference map, across all species
CO2; Ammonia; Pyruvate; Acetyl-CoA; 2-Oxoglutarate; Glycine; Thiamin diphosphate; Succinyl-CoA; Tetrahydrofolate; 3-Methyl-2-oxobutanoic acid; 5,10-Methylenetetrahydrofolate; 4-Methyl-2-oxopentanoate; 2-Oxoadipate; Glutaryl-CoA; 2-Methylpropanoyl-CoA; (S)-3-Methyl-2-oxopentanoic acid; [Protein]-S8-aminomethyldihydrolipoyllysine; Octanoyl-CoA; Lipoylprotein; Dihydrolipoate; 3-Methylbutanoyl-CoA; Dihydrolipoylprotein; 2-(alpha-Hydroxyethyl)thiamine diphosphate; 3-Carboxy-1-hydroxypropyl-ThPP; Octanoyl-[acp]; [Dihydrolipoyllysine-residue succinyltransferase] S-glutaryldihydrolipoyllysine; Octanoic acid; Enzyme N6-(lipoyl)lysine; Enzyme N6-(dihydrolipoyl)lysine; 3-Methyl-1-hydroxybutyl-ThPP; [Dihydrolipoyllysine-residue (2-methylpropanoyl)transferase] S-(3-methylbutanoyl)dihydrolipoyllysine; 2-Methyl-1-hydroxypropyl-ThPP; [Dihydrolipoyllysine-residue (2-methylpropanoyl)transferase] S-(2-methylpropanoyl)dihydrolipoyllysine; 2-Methyl-1-hydroxybutyl-ThPP; [Dihydrolipoyllysine-residue (2-methylpropanoyl)transferase] S-(2-methylbutanoyl)dihydrolipoyllysine; (S)-2-Methylbutanoyl-CoA; Lipoyl-AMP; (R)-Lipoate; [Dihydrolipoyllysine-residue succinyltransferase] S-succinyldihydrolipoyllysine; [Dihydrolipoyllysine-residue acetyltransferase] S-acetyldihydrolipoyllysine; [Glycine cleavage system H]-N6-octanoyl-L-lysine; [Lipoyl-carrier protein E2]-N6-octanoyl-L-lysine; Dihydrolipoyl-AMP; 4-Carboxy-1-hydroxybutyryl-ThPP

The pathway described above: Lipoic acid metabolism - Novosphingobium sp. P6W
KEGG pathway nov00785
Class: Metabolism > Metabolism of cofactors and vitamins

## Modules complete in this genome
* Glycine cleavage system (M00621)
* Pyruvate oxidation, pyruvate => acetyl-CoA (M00307)
* Lipoic acid biosynthesis, plants and bacteria, octanoyl-ACP => dihydrolipoyl-E2/H (M00881)

## Related pathways
* Citrate cycle (TCA cycle); Fatty acid biosynthesis; Glycine, serine and threonine metabolism; Valine, leucine and isoleucine degradation; Lysine degradation; Pyruvate metabolism
